SRR9220540.asm1 (Gibbons-Lab/2021_microbiome_course_data): One carbon pool by folate
Organism: an organism or community that the file does not name
3 reactions and 6 genes.
The model file names no subsystems; reactions are grouped by the subsystem or pathway that their identifiers have in BiGG, VMH, KEGG or MetaCyc, so a group may be only a fragment of its pathway.

1. Dihydrofolate reductase (NAD+), EC 1.5.1.3
   7,8-Dihydrofolate + H+ + NADH → NAD+ + 5,6,7,8-Tetrahydrofolate  (cytosol)
   Genes: k141_1292_9 or k141_1397_5
   KEGG R00936; MetaNetX MNXR97402

2. Glycine cleavage complex, EC 2.1.2.10
   S Aminomethyldihydrolipoylprotein CH6NS2X + 5,6,7,8-Tetrahydrofolate → Dihydrolipolprotein H2S2X + 5,10-Methylenetetrahydrofolate + Ammonium  (cytosol)
   Genes: k141_1411_7 or (k141_657_22 and k141_657_23)
   KEGG R04125; MetaNetX MNXR100068

3. FGFT_1
   N1-(5-Phospho-D-ribosyl)glycinamide + H2O + 5,10-Methenyltetrahydrofolate → N2-Formyl-N1-(5-phospho-D-ribosyl)glycinamide + 2 H+ + 5,6,7,8-Tetrahydrofolate  (cytosol)
   Genes: k141_1134_42

Genes: k141_1292_9, k141_1397_5, k141_1134_42, k141_1411_7, k141_657_22, k141_657_23